GCA_003697165.2 (dienerlab/2026_strain_course): adenosine deoxyribonucleotides de novo biosynthesis II
Organism: an organism or community that the file does not name
21 reactions and 7 genes.

1. ATP:2'-deoxy-5-hydroxymethylcytidine-5'-diphosphate phosphotransferase (rxn00107_c0), EC 2.7.4.6
   ATP + 2'-Deoxy-5-hydroxymethylcytidine-5'-diphosphate ⇌ ADP + 2'-Deoxy-5-hydroxymethylcytidine-5'-triphosphate  (cytosol)
   Genes: CP033092_2_1302 or CP033092_2_3327

2. ATP:UDP phosphotransferase (rxn00117_c0), EC 2.7.4.6
   ATP + UDP ⇌ ADP + UTP  (cytosol)
   Genes: CP033092_2_1302 or CP033092_2_3327

3. Anaerobic Uridine desoxribonucleotide-triphosphate reductase (rxn90016_c0), EC 1.1.98.6
   H+ + UTP + Formate → H2O + CO2 + dUTP  (cytosol)
   Genes: CP033092_2_3951

4. ATP:dUDP phosphotransferase (rxn01678_c0), EC 2.7.4.6
   ATP + dUDP ⇌ ADP + dUTP  (cytosol)
   Genes: CP033092_2_1302 or CP033092_2_3327

5. ATP:GDP phosphotransferase (rxn00237_c0), EC 2.7.4.6
   ATP + GDP ⇌ ADP + GTP  (cytosol)
   Genes: CP033092_2_1302 or CP033092_2_3327

6. ATP:nucleoside-diphosphate phosphotransferase (rxn00238_c0), EC 2.7.4.6
   ATP + NDP ⇌ ADP + NTP  (cytosol)
   Genes: CP033092_2_1302 or CP033092_2_3327

7. ATP:CDP phosphotransferase (rxn00409_c0), EC 2.7.4.6
   ATP + CDP ⇌ ADP + CTP  (cytosol)
   Genes: CP033092_2_1302 or CP033092_2_3327

8. Anaerobic Cytosine desoxribonucleotide-triphosphate reductase (rxn90014_c0), EC 1.1.98.6
   H+ + Formate + CTP → H2O + CO2 + dCTP  (cytosol)
   Genes: CP033092_2_3951

9. ATP:dCDP phosphotransferase (rxn01673_c0), EC 2.7.4.6
   ATP + dCDP ⇌ ADP + dCTP  (cytosol)
   Genes: CP033092_2_1302 or CP033092_2_3327

10. ATP:IDP phosphotransferase (rxn00515_c0), EC 2.7.4.6
   ATP + IDP ⇌ ADP + ITP  (cytosol)
   Genes: CP033092_2_1302 or CP033092_2_3327

11. ATP:dTDP phosphotransferase (rxn01512_c0), EC 2.7.4.6
   ATP + dTDP ⇌ ADP + TTP  (cytosol)
   Genes: CP033092_2_1302 or CP033092_2_3327

12. ATP:dIDP phosphotransferase (rxn02517_c0), EC 2.7.4.6
   ATP + dIDP ⇌ ADP + dITP  (cytosol)
   Genes: CP033092_2_1302 or CP033092_2_3327

13. Anaerobic Adenosine desoxribonucleotide-triphosphate reductase (rxn90013_c0), EC 1.1.98.6
   H+ + ATP + Formate → H2O + CO2 + dATP  (cytosol)
   Genes: CP033092_2_3951

14. ATP:dADP phosphotransferase (rxn00839_c0), EC 2.7.4.6
   ATP + dADP ⇌ ADP + dATP  (cytosol)
   Genes: CP033092_2_1302 or CP033092_2_3327

15. Anaerobic Guanine desoxribonucleotide-triphosphate reductase (rxn90015_c0), EC 1.1.98.6
   H+ + Formate + GTP → H2O + CO2 + dGTP  (cytosol)
   Genes: CP033092_2_3951

16. ATP:dGDP phosphotransferase (rxn01353_c0), EC 2.7.4.6
   ATP + dGDP ⇌ ADP + dGTP  (cytosol)
   Genes: CP033092_2_1302 or CP033092_2_3327

17. 2'-Deoxyadenosine 5'-diphosphate:oxidized-thioredoxin 2'-oxidoreductase (rxn05231_c0), EC 1.17.4.1
   ADP + trdrd → H2O + dADP + trdox  (cytosol)
   Genes: (CP033092_2_1125 or CP033092_2_1604) and (CP033092_2_1126 or CP033092_2_1605)

18. 2'-Deoxyribonucleoside diphosphate:oxidized-thioredoxin 2'-oxidoreductase (rxn06641_c0), EC 1.17.4.1
   H2O + trdox + 2'-Deoxyribonucleoside diphosphate ⇌ trdrd + Ribonucleoside diphosphate  (cytosol)
   Genes: (CP033092_2_1125 or CP033092_2_1604) and (CP033092_2_1126 or CP033092_2_1605)

19. 2'-Deoxyguanosine 5'-diphosphate:oxidized-thioredoxin 2'-oxidoreductase (rxn05233_c0), EC 1.17.4.1
   GDP + trdrd → H2O + dGDP + trdox  (cytosol)
   Genes: (CP033092_2_1125 or CP033092_2_1604) and (CP033092_2_1126 or CP033092_2_1605)

20. 2'-Deoxyuridine 5'-diphosphate:oxidized-thioredoxin 2'-oxidoreductase (rxn06075_c0), EC 1.17.4.1
   UDP + trdrd → H2O + dUDP + trdox  (cytosol)
   Genes: (CP033092_2_1125 or CP033092_2_1604) and (CP033092_2_1126 or CP033092_2_1605)

21. 2'-Deoxycytidine diphosphate:oxidized-thioredoxin 2'-oxidoreductase (rxn06076_c0), EC 1.17.4.1
   CDP + trdrd → H2O + dCDP + trdox  (cytosol)
   Genes: (CP033092_2_1125 or CP033092_2_1604) and (CP033092_2_1126 or CP033092_2_1605)

Genes: CP033092_2_1302, CP033092_2_3327, CP033092_2_1125, CP033092_2_1604, CP033092_2_1126, CP033092_2_1605, CP033092_2_3951